Path2Models BMID000000142383: Fructose and mannose metabolism
Organism: Halanaerobium praevalens (strain ATCC 33744 / DSM 2228 / GSL)
14 reactions and 12 genes.
The model assigns no subsystems; reactions are grouped by the KEGG pathway of their KEGG reaction, so a group may be only a fragment of its pathway. Arrows are two-way because the pipeline did not curate directions.

1. D-fructose-1,6-bisphosphate D-glyceraldehyde-3-phosphate-lyase (glycerone-phosphate-forming), EC 4.1.2.13
   D-fructofuranose 1,6-bisphosphate(4-) <-> D-glyceraldehyde 3-phosphate + glycerone phosphate  (intracellular)
   Genes: Hprae_1980
   KEGG R01068, R01070

2. D-glyceraldehyde-3-phosphate aldose-ketose-isomerase, EC 5.3.1.1
   glycerone phosphate <-> D-glyceraldehyde 3-phosphate  (intracellular)
   Genes: Hprae_0596
   KEGG R01015

3. D-Fructose 1-phosphate D-glyceraldehyde-3-phosphate-lyase, EC 4.1.2.13
   D-glyceraldehyde + glycerone phosphate <-> D-fructofuranose 1-phosphate(2-)  (intracellular)
   Genes: Hprae_1980
   KEGG R02568

4. Protein-N(pai)-phosphohistidine:sugar N(pai)-phosphotransferase, EC 2.7.1.69
   2 H(+) + Protein histidine + D-fructofuranose 1-phosphate(2-) <-> beta-D-fructofuranose + Protein N(pi)-phospho-L-histidine  (intracellular)
   Genes: Hprae_1294
   KEGG R03232

5. ATP:D-fructose 6-phosphotransferase, EC 2.7.1.1, 2.7.1.4
   H(+) + ADP + beta-D-fructofuranose 6-phosphate(2-) <-> beta-D-fructofuranose + ATP  (intracellular)
   Genes: Hprae_0493
   KEGG R00760, R00867

6. ATP:D-fructose 1-phosphotransferase, EC 2.7.1.3
   H(+) + ADP + D-fructofuranose 1-phosphate(2-) <-> beta-D-fructofuranose + ATP  (intracellular)
   Genes: Hprae_1294
   KEGG R00866

7. ATP:D-fructose-1-phosphate 6-phosphotransferase, EC 2.7.1.56
   H(+) + D-fructofuranose 1,6-bisphosphate(4-) + ADP <-> ATP + D-fructofuranose 1-phosphate(2-)  (intracellular)
   Genes: Hprae_1296 or Hprae_1956
   KEGG R02071

8. ATP:D-fructose-6-phosphate 1-phosphotransferase, EC 2.7.1.11
   H(+) + D-fructofuranose 1,6-bisphosphate(4-) + ADP <-> ATP + beta-D-fructofuranose 6-phosphate(2-)  (intracellular)
   Genes: Hprae_1576 or Hprae_1209 or Hprae_1210
   KEGG R00756, R04779

9. D-Fructose-1,6-bisphosphate 1-phosphohydrolase, EC 3.1.3.11
   H2O + D-fructofuranose 1,6-bisphosphate(4-) <-> beta-D-fructofuranose 6-phosphate(2-) + phosphate  (intracellular)
   Genes: Hprae_1209 or Hprae_1210 or Hprae_1576
   KEGG R00762, R04780

10. D-mannose-6-phosphate aldose-ketose-isomerase, EC 5.3.1.8
   beta-D-fructofuranose 6-phosphate(2-) <-> D-mannopyranose 6-phosphate(2-)  (intracellular)
   Genes: Hprae_0475
   KEGG R00772, R01819

11. D-mannose 6-phosphate 1,6-phosphomutase, EC 5.4.2.8
   alpha-D-mannose 1-phosphate(2-) <-> D-mannopyranose 6-phosphate(2-)  (intracellular)
   Genes: Hprae_1286
   KEGG R01818

12. diphosphate:D-fructose-6-phosphate 1-phosphotransferase, EC 2.7.1.90
   H(+) + D-fructofuranose 1,6-bisphosphate(4-) + phosphate <-> diphosphate(3-) + beta-D-fructofuranose 6-phosphate(2-)  (intracellular)
   Genes: Hprae_1209 or Hprae_1210 or Hprae_1576
   KEGG R00764, R02073

13. GTP:alpha-D-mannose-1-phosphate guanylyltransferase, EC 2.7.7.13
   H(+) + GTP + alpha-D-mannose 1-phosphate(2-) <-> diphosphate(3-) + GDP-alpha-D-mannose  (intracellular)
   Genes: Hprae_0341
   KEGG R00885

14. GDP:D-mannose-1-phosphate guanylyltransferase, EC 2.7.7.22
   H(+) + GDP-alpha-D-mannose + phosphate <-> H(+) + GDP(2-) + alpha-D-mannose 1-phosphate(2-)  (intracellular)
   Genes: Hprae_0341
   KEGG R00883